One subsystem of Roseibium_suaedae (AuReMe/HoloInteract), a genome-scale metabolic model of Roseibium suaedae: 5 reactions and 6 genes.

- H+ + pyruvate + D-glyceraldehyde 3-phosphate => 1-deoxy-D-xylulose 5-phosphate + CO2 in the cytosol. 1-deoxy-D-xylulose-5-phosphate synthase, encoded by BUA94_RS03775.
- 1-deoxy-D-xylulose 5-phosphate + 3-amino-1-hydroxyacetone 1-phosphate => H+ + pyridoxine 5'-phosphate + phosphate + 2 H2O in the cytosol. pyridoxine 5'-phosphate synthase, encoded by BUA94_RS10075.
- dioxygen + pyridoxine 5'-phosphate => hydrogen peroxide + pyridoxal 5'-phosphate in the cytosol. pyridoxamine 5'-phosphate oxidase, encoded by BUA94_RS03845.
- 4-phosphooxy-L-threonine + 2-oxoglutarate <=> (3R)-3-hydroxy-2-oxo-4 phosphooxybutanoate + L-glutamate in the cytosol. phosphoserine transaminase, encoded by BUA94_RS12875.
- 4-phosphooxy-L-threonine + NAD+ => 3-amino-1-hydroxyacetone 1-phosphate + CO2 + NADH in the cytosol. 4-hydroxythreonine-4-phosphate dehydrogenase PdxA, encoded by (BUA94_RS19630) or (BUA94_RS15775).

Genes: BUA94_RS03775, BUA94_RS10075, BUA94_RS03845, BUA94_RS12875, BUA94_RS19630, BUA94_RS15775

Subsystem: pyridoxal 5'-phosphate biosynthesis I